Degradation of aromatic compounds - Lactobacillus johnsonii DPC 6026
KEGG pathway ljh01220
Organism: Lactobacillus johnsonii DPC 6026 (Prokaryotes > Bacteria > Bacilli > Lactobacillus)
The steps and any description are KEGG's general ones. This genome's genes are matched to them by orthology.
Class: Pathway map

[Reactions]
2-Hydroxymuconate <=> gamma-Oxalocrotonate (R03966, EC 5.3.2.6). Catalysed by 4-oxalocrotonate tautomerase: LJP_0658.
Acetaldehyde => Acetyl-CoA. Acetaldehyde + CoA + NAD+ <=> Acetyl-CoA + NADH + H+ (R00228, EC 1.2.1.10). Catalysed by acetaldehyde dehydrogenase / alcohol dehydrogenase: LJP_1525c.
2-Hydroxy-5-methyl-cis,cis-muconate <=> 2-Oxo-5-methyl-cis-muconate (R05389, EC 5.3.2.6). Catalysed by 4-oxalocrotonate tautomerase: LJP_0658.
2-Carboxy-2,5-dihydro-5-oxofuran-2-acetate => 2-Oxo-2,3-dihydrofuran-5-acetate. 2-Carboxy-2,5-dihydro-5-oxofuran-2-acetate <=> 2-Oxo-2,3-dihydrofuran-5-acetate + CO2 (R03470, EC 4.1.1.44). Catalysed by 4-carboxymuconolactone decarboxylase: LJP_1522c.
1-Hydroxymethylnaphthalene => 1-Naphthaldehyde. 1-Hydroxymethylnaphthalene + NAD+ <=> 1-Naphthaldehyde + NADH + H+ (R06917, EC 1.1.1.1). Catalysed by acetaldehyde dehydrogenase / alcohol dehydrogenase: LJP_1525c.
(2-Naphthyl)methanol => 2-Naphthaldehyde. (2-Naphthyl)methanol + NAD+ <=> 2-Naphthaldehyde + NADH + H+ (R06927, EC 1.1.1.1). Catalysed by acetaldehyde dehydrogenase / alcohol dehydrogenase: LJP_1525c.
